Lysine metabolism in Thermus scotoductus SA 01
Subsystem of EMBL GEMs Thermus scotoductus SA 01, a genome-scale metabolic model of Thermus scotoductus SA 01. It holds 6 reactions and 6 genes.
The model file names no subsystems; reactions are grouped by the subsystem or pathway that their identifiers have in BiGG, VMH, KEGG or MetaCyc, so a group may be only a fragment of its pathway.

1. Lysine oxygenase, EC 1.13.12.2
   L-Lysine + O2 -> CO2 + H+ + H2O + 5-Aminopentanamide  (cytosol)

2. APENTAMAH, EC 3.5.1.30
   H2O + 5-Aminopentanamide -> 5-Aminopentanoate + Ammonia  (cytosol)
   Genes: WP_015717254.1

3. 5-aminopentanoate:2-oxoglutarate aminotransferase, EC 2.6.1.48
   2-Oxoglutarate + 5-Aminopentanoate <-> L-Glutamate + 5-Oxopentanoate  (cytosol)
   Genes: WP_015717183.1

4. Glutarate-semialdehyde:NAD+ oxidoreductase, EC 1.2.1.20
   H2O + NAD+ + 5-Oxopentanoate -> 2 H+ + NADH + Glutarate  (cytosol)
   Genes: WP_015715977.1 or WP_015717160.1

5. Glutaryl-CoA synthetase, EC 6.2.1.6
   ATP + CoA + Glutarate -> ADP + Phosphate + Glutaryl-CoA  (cytosol)
   Genes: WP_015716712.1

6. Glutaryl-CoA dehydrogenase (citosol), EC 1.3.99.7
   FAD + H+ + Glutaryl-CoA -> Crotonoyl-CoA + CO2 + FADH2  (cytosol)
   Genes: WP_028493846.1

Genes: WP_015717254.1, WP_015717183.1, WP_015716712.1, WP_028493846.1, WP_015715977.1, WP_015717160.1